One subsystem of filtered-Reactions.tbl (DriesClose/Validation-PaRMMoSaHN), a genome-scale metabolic model of an organism or community that the file does not name: 3 reactions and 2 genes.

1. lactaldehyde:NADP+ oxidoreductase, EC 1.1.1.283
   NADP + Lactaldehyde <=> H+ + NADPH + 2-Oxopropanal  (cytosol)
   Genes: BPNJPA_00280 or BPNJPA_09320

2. (S)-Lactaldehyde:NADP+ oxidoreductase, EC 1.1.1.283
   H+ + NADPH + 2-Oxopropanal => NADP + L-Lactaldehyde  (cytosol)
   Genes: BPNJPA_00280 or BPNJPA_09320

3. lactaldehyde:NADP+ oxidoreductase, EC 1.1.1.283
   NADP + D-Lactaldehyde <=> H+ + NADPH + 2-Oxopropanal  (cytosol)
   Genes: BPNJPA_00280 or BPNJPA_09320

Genes: BPNJPA_00280, BPNJPA_09320

Subsystem: methylglyoxal degradation V